One subsystem of 1262703.0 (lanl/friendlyNets), a genome-scale metabolic model of Anaerotruncus sp. CAG:390: 3 reactions.
The model file names no subsystems; reactions are grouped by the subsystem or pathway that their identifiers have in BiGG, VMH, KEGG or MetaCyc, so a group may be only a fragment of its pathway.

- ATP + Mevalonic acid => (3R)-5-hydroxy-3-methyl-3-(phosphonatooxy)pentanoate + ADP + H+ in the cytosol. rxn43975_c0 (EC 2.7.1.185), no gene assigned.
- ATP + (3R)-5-hydroxy-3-methyl-3-(phosphonatooxy)pentanoate => (3R)-3-methyl-3,5-bis(phosphonatooxy)pentanoate + ADP + H+ in the cytosol. (R)-mevalonate 3-phosphate 5-hosphotransferase (EC 2.7.1.186), no gene assigned.
- H+ + (3R)-3-methyl-3,5-bis(phosphonatooxy)pentanoate => Isopentenyl phosphate + Phosphate + CO2 in the cytosol. rxn41263_c0 (EC 4.1.1.110), no gene assigned.

Subsystem: mevalonate pathway III (archaea)